One subsystem of M_mar (marichards/methanococcus), a genome-scale metabolic model of an organism or community that the file does not name: 16 reactions and 13 genes.
The model file names no subsystems; reactions are grouped by the subsystem or pathway that their identifiers have in BiGG, VMH, KEGG or MetaCyc, so a group may be only a fragment of its pathway.

- O-Acetyl-L-homoserine + H2S => H + Homocysteine + Acetate in the cytosol. O-Acetyl-L-homoserine acetate-lyase (adding methanethiol) (EC 2.5.1.49, 4.2.99.10), encoded by fig|267377.1.peg.12.
- Homocysteine + 5-Methyltetrahydropteroyltri-L-glutamate <=> L-Methionine + Tetrahydropteroyltri-L-glutamate in the cytosol. 5-Methyltetrahydropteroyltri-L-glutamate:L-homocysteine (EC 2.1.1.14), encoded by fig|267377.1.peg.401.
- L-Methionine + H2O + ATP => Phosphate + PPi + S-Adenosyl-L-methionine in the cytosol. ATP:L-methione S-adenosyltransferase (EC 2.5.1.6), encoded by fig|267377.1.peg.1640.
- H + S-Adenosyl-L-methionine => CO2 + S-Adenosylmethioninamine in the cytosol. S-Adenosyl-L-methionine carboxy-lyase (EC 4.1.1.50), encoded by fig|267377.1.peg.1583.
- Putrescine + S-Adenosylmethioninamine => H + 5-Methylthioadenosine + Spermidine in the cytosol. S-Adenosylmethioninamine:putrescine 3-aminopropyltransferase (EC 2.5.1.16), encoded by fig|267377.1.peg.1584.
- H + Phosphate + 5-Methylthioadenosine <=> Adenine + methylthioribose-1-phosphate in the cytosol. 5'-Methylthioadenosine:orthophosphate (EC 2.4.2.28), encoded by fig|267377.1.peg.185.
- methylthioribose-1-phosphate <=> methylthioribulose-1-phosphate in the cytosol. 5-Methylthio-5-deoxy-D-ribose-1-phosphate ketol-isomerase (EC 5.3.1.23), encoded by fig|267377.1.peg.1618.
- methylthioribulose-1-phosphate => H2O + 2_3-diketo5-methylthio-1-phosphopentane in the cytosol. S-Methyl-5-thio-D-ribulose-1-phosphate hydro-lyase (EC 4.2.1.109), encoded by fig|267377.1.peg.1187.
- H + 5-Methylthioadenosine + Spermine => Spermidine + S-Adenosylmethioninamine in the cytosol. S-Adenosylmethioninamine:putrescine 3-aminopropyltransferase (EC 2.5.1.16, 2.5.1.22), encoded by unknown gene.
- Oxidized thioredoxin + L-Methionine + H2O <=> Reduced thioredoxin + L-Methionine_S-oxide in the cytosol. L-methionine:oxidized-thioredoxin S-oxidoreductase (EC 1.8.4.13, 1.8.4.14), encoded by fig|267377.1.peg.848.
- O-Acetyl-L-homoserine + H2S2O3 + Reduced thioredoxin => Oxidized thioredoxin + Homocysteine + Sulfite + Acetate in the cytosol. O-Acetyl-L-homoserine acetate-lyase (adding methanethiol), encoded by fig|267377.1.peg.12.
- H2O + S-Adenosyl-homocysteine <=> Homocysteine + Adenosine in the cytosol. S-Adenosyl-L-homocysteine hydrolase (EC 3.3.1.1), encoded by fig|267377.1.peg.920.
- Homocysteine + 5-Methyltetrahydrofolate => L-Methionine + Tetrahydrofolate in the cytosol. 5-Methyltetrahydrofolate:L-homocysteine S-methyltransferase (EC 2.1.1.13), encoded by fig|267377.1.peg.1151 and fig|267377.1.peg.829.
- L-Homoserine + Succinyl-CoA => CoA + O-Succinyl-L-homoserine in the cytosol. Succinyl-CoA:L-homoserine O-succinyltransferase (EC 2.3.1.46), encoded by unknown gene.
- H2S + O-Succinyl-L-homoserine => H + Homocysteine + Succinate in the cytosol. O-Succinyl-L-homoserine succinate-lyase (adding cysteine) (EC 2.5.1.-, 2.5.1.48), encoded by fig|267377.1.peg.12.
- L-Glutamate + 4-methylthio_2-oxobutyrate => L-Methionine + 2-Oxoglutarate in the cytosol. 2-keto-4-methylthiobutyrate transamination (EC 2.6.1.5, 2.6.1.57), encoded by fig|267377.1.peg.1527.

Genes: fig|267377.1.peg.12, fig|267377.1.peg.401, fig|267377.1.peg.1584, fig|267377.1.peg.185, fig|267377.1.peg.1618, fig|267377.1.peg.1640, fig|267377.1.peg.1583, fig|267377.1.peg.920, fig|267377.1.peg.848, fig|267377.1.peg.1151, fig|267377.1.peg.829, fig|267377.1.peg.1527, fig|267377.1.peg.1187

Subsystem: Cysteine and methionine metabolism